Arginine and proline metabolism in Leptotrichia hofstadii
Subsystem of 157688.7 (emmamglass/ProbioticsAndWomensHealth), a genome-scale metabolic model of Leptotrichia hofstadii. It holds 20 reactions and 20 genes.
The model file names no subsystems; reactions are grouped by the subsystem or pathway that their identifiers have in BiGG, VMH, KEGG or MetaCyc, so a group may be only a fragment of its pathway.
Gene identifiers with a prefix, such as lhf:JCM16775_1898, appear to be sequence matches in KEGG and can belong to other species.

1. 2-N-acetyl-L-ornithine:2-oxoglutarate 5-aminotransferase, EC 2.6.1.11
   N-Acetylornithine + 2-Oxoglutarate ⇌ 2-Acetamido-5-oxopentanoate + L-Glutamate  (cytosol)
   Genes: lhf:JCM16775_1898

2. Amino-Acid N-Acetyltransferase, EC 2.3.1.1
   Acetyl-CoA + L-Glutamate → N-Acetyl-L-glutamate + CoA + H+  (cytosol)
   Genes: sanc:SANR_1945 or tep:TepRe1_1350 or lhf:JCM16775_1900 or acta:C1701_19935

3. 2-N-acetyl-L-ornithine:L-glutamate N-acetyltransferase, EC 2.3.1.35
   L-Glutamate + N-Acetylornithine ⇌ Ornithine + N-Acetyl-L-glutamate  (cytosol)
   Genes: lhf:JCM16775_1900

4. Ornithine Decarboxylase, EC 4.1.1.17
   Ornithine + H+ → CO2 + Putrescine  (cytosol)
   Genes: nsh:GXM_10276

5. Acetyl-Coa:Putrescine N-Acetyltransferase, EC 2.3.1.57
   Putrescine + Acetyl-CoA → N-Acetylputrescine + CoA + H+  (cytosol)
   Genes: blh:BaLi_c23370 or cld:CLSPO_c11740

6. Carbamoyl-phosphate:L-ornithine carbamoyltransferase, EC 2.1.3.3
   Ornithine + Carbamoylphosphate → Phosphate + H+ + Citrulline  (cytosol)
   Genes: lhf:JCM16775_1896

7. ACETYLGLUTKIN-RXN, EC 2.7.2.8
   ATP + N-Acetyl-L-glutamate ⇌ ADP + n-acetylglutamyl-phosphate  (cytosol)
   Genes: lhf:JCM16775_1899

8. N-Acetyl-G-Glutamyl-Phosphate Reductase, Irreversible, Mitochondrial, EC 1.2.1.38
   n-acetylglutamyl-phosphate + NADPH + H+ ⇌ NADP + Phosphate + 2-Acetamido-5-oxopentanoate  (cytosol)
   Genes: lhf:JCM16775_1901

9. ATP-L-glutamate 5-phosphotransferase, EC 2.7.2.11
   ATP + L-Glutamate ⇌ ADP + L-Glutamyl 5-phosphate  (cytosol)
   Genes: lhf:JCM16775_2024

10. Glutamate-5-Semialdehyde Dehydrogenase, Glyoxysome, EC 1.2.1.41
   L-Glutamyl 5-phosphate + NADPH + H+ → L-Glutamate5-semialdehyde + NADP + Phosphate  (cytosol)
   Genes: lhf:JCM16775_2021

11. L-erythro-4-Hydroxyglutamate:2-oxoglutarate aminotransferase, EC 2.6.1.1, 2.6.1.23
   (2S,4R)-2-amino-4-hydroxypentanedioate + 2-Oxoglutarate ⇌ (2R)-2-hydroxy-4-oxopentanedioate + L-Glutamate  (cytosol)
   Genes: lhf:JCM16775_1283

12. 1-pyrroline-5-carboxylate reductase, EC 1.5.1.2
   L-Proline + NADP ⇌ 1-Pyrroline-5-carboxylate + NADPH + 2 H+  (cytosol)
   Genes: lhf:JCM16775_0915

13. 1-pyrroline-5-carboxylate reductase, EC 1.5.1.2
   NAD + L-Proline ⇌ NADH + 2 H+ + 1-Pyrroline-5-carboxylate  (cytosol)
   Genes: lhf:JCM16775_0915

14. HPROa, EC 1.5.1.2
   trans-4-Hydroxy-L-proline + NAD ⇌ 3-Hydroxy-L-1-pyrroline-5-carboxylate + NADH + 2 H+  (cytosol)
   Genes: lhf:JCM16775_0915

15. L-hydroxyproline dehydrogenase (NADP), EC 1.5.1.2
   NADP + trans-4-Hydroxy-L-proline ⇌ NADPH + 2 H+ + 3-Hydroxy-L-1-pyrroline-5-carboxylate  (cytosol)
   Genes: lhf:JCM16775_0915

16. carboxyspermidine carboxy-lyase (spermidine-forming), EC 4.1.1.-, 4.1.1.96
   (2S)-2-amino-5-[(3-aminopropyl)amino]pentanoate + H+ → Spermidine + CO2  (cytosol)
   Genes: lhf:JCM16775_1559

17. carboxynorspermidine carboxy-lyase (norspermidine-forming), EC 4.1.1.-, 4.1.1.96
   (2S)-2-amino-4-[(3-aminopropyl)amino]butanoate + H+ → Bis(3-aminopropyl)amine + CO2  (cytosol)
   Genes: lhf:JCM16775_1559

18. ARGDC, EC 4.1.1.19
   L-Arginine + H+ ⇌ Agmatine + CO2  (cytosol)
   Genes: lhf:JCM16775_0514

19. Agmatinase, EC 3.5.3.11
   H2O + Agmatine → Urea + Putrescine  (cytosol)
   Genes: lhf:JCM16775_0517

20. 4-Guanidinobutanamide amidohydrolase, EC 3.5.1.4
   4-Guanidinobutanamide + H2O → 4-Guanidinobutanoate + NH3  (cytosol)
   Genes: lagg:B0E33_10030 or vei:Veis_0353

Genes: blh:BaLi_c23370, cld:CLSPO_c11740, lhf:JCM16775_1898, lhf:JCM16775_0915, sanc:SANR_1945, tep:TepRe1_1350, lhf:JCM16775_1900, acta:C1701_19935, lhf:JCM16775_2021, lhf:JCM16775_1901, lhf:JCM16775_1559, lhf:JCM16775_2024, lhf:JCM16775_0514, lagg:B0E33_10030, vei:Veis_0353, nsh:GXM_10276, lhf:JCM16775_1283, lhf:JCM16775_1899, lhf:JCM16775_0517, lhf:JCM16775_1896